dTDP-alpha-D-mycaminose biosynthesis in an organism or community that the file does not name
Subsystem of GCA_900537995.1 (dienerlab/2026_strain_course), a genome-scale metabolic model of an organism or community that the file does not name. It holds 3 reactions and 4 genes.

reaction | equation | compartment | EC | gene rule | PMID
rxn01675_c0: dTTP:alpha-D-glucose-1-phosphate thymidylyltransferase | Glucose-1-phosphate + TTP ⇌ PPi + dTDPglucose | cytosol | 2.7.7.24 | LR027880_1_726 | -
rxn01997_c0: dTDPglucose 4,6-hydro-lyase | dTDPglucose → H2O + dTDP-4-oxo-6-deoxy-D-glucose | cytosol | 4.2.1.46 | LR027880_1_725 | -
rxn04285_c0: dTDP-3-amino-3,6-dideoxy-alpha-D-glucopyranose:2-oxoglutarate aminotransferase | L-Glutamate + dTDP-3-oxo-6-deoxy-D-glucose ⇌ 2-Oxoglutarate + dTDP-3-amino-3,6-dideoxy-D-glucose | cytosol | 2.6.1.89 | LR027880_1_3616 or LR027880_1_3628 | -

Genes: LR027880_1_726, LR027880_1_725, LR027880_1_3616, LR027880_1_3628